One subsystem of Roseibacterium-elongatum (paromita98/RECONSTRUCTION-OF-GENOME-SCALE-METABOLIC-MODEL), a genome-scale metabolic model of Roseicyclus elongatus: 8 reactions.

reaction | equation | compartment | EC | gene rule | PMID
Aromatic alcohol:NAD+ oxidoreductase | NAD + Phenylcarbinol <=> H+ + NADH + Benzaldehyde | cytosol | 1.1.1.90 | - | -
cyclohexanol:NAD+ oxidoreductase | H+ + NADH + Cyclohexanone <=> NAD + Hexalin | cytosol | 1.1.1.90 | - | -
Phenylethylalcohol:NAD+ oxidoreductase | NAD + 2-phenylethanol <=> H+ + NADH + alpha-Tolualdehyde | cytosol | 1.1.1.1 | - | -
4-Hydroxyphenylethanol:NAD+ oxidoreductase | NAD + Tyrosol <=> H+ + NADH + 4-Hydroxyphenylacetaldehyde | cytosol | 1.1.1.1 | - | -
p-Cumic alcohol:NAD+ oxidoreductase | NAD + p-Cumic alcohol <=> H+ + NADH + Cuminaldehyde | cytosol | 1.1.1.90 | - | -
4-Methylbenzyl alcohol:NAD+ oxidoreductase | NAD + 4-Tolylcarbinol <=> H+ + NADH + p-Tolualdehyde | cytosol | 1.1.1.90 | - | -
Benzyl alcohol dehydrogenase | NAD + 3-methylbenzylalcohol <=> H+ + NADH + m-Tolualdehyde | cytosol | 1.1.1.90 | - | -
rxn03650 | NAD + 2-Methylbenzyl alcohol <=> H+ + NADH + o-Tolualdehyde | cytosol | 1.1.1.90 | - | -

Subsystem: salicortin biosynthesis